AGORA2 Escherichia coli KTE236: Glycine, serine, alanine, and threonine metabolism
Organism: Escherichia coli KTE236
23 reactions and 44 genes.

- ammonioacetone + H2O + O2 => Hydrogen peroxide + methylglyoxal + Ammonium in the cytosol. Aminoacetone:Oxygen Oxidoreductase (Deaminating) (Flavin-Containing) (EC 1.4.3.21, 1.4.3.4, 1.4.3.6), encoded by A197_RS13775.
- L-aspartate + ATP => 4-Phospho-L-aspartate + ADP in the cytosol. aspartate kinase, irreversible, encoded by 1181780.3.4522.peg or 1181780.3.4619.peg or 1181780.3.5077.peg.
- L-Aspartate 4-semialdehyde + NADP+ + phosphate <=> 4-Phospho-L-aspartate + H+ + NADPH in the cytosol. aspartate-semialdehyde dehydrogenase (EC 1.2.1.11), encoded by 1181780.3.2587_2.peg or 1181780.3.3860_2.peg.
- Choline + NAD+ => betaine aldehyde + H+ + NADH in the cytosol. choline dehydrogenase (EC 1.1.1.-, 1.1.1.1), encoded by (A197_RS19455 or WP_001550677.1) or (WP_001519241.1 or A197_RS01705 or A197_RS19365 or A197_RS14625 or WP_001362455.1 or A197_RS21885 or WP_000645196.1 or WP_001288713.1 or WP_001058802.1 or A197_RS13315).
- betaine aldehyde + H2O + NAD+ => glycine betaine + 2 H+ + NADH in the cytosol. betaine-aldehyde dehydrogenase (EC 1.2.1.8), encoded by A197_RS19450.
- betaine aldehyde + H2O + NADP+ => glycine betaine + 2 H+ + NADPH in the cytosol. betaine-aldehyde dehydrogenase (EC 1.2.1.8), encoded by A197_RS19450.
- L-homoserine + NAD+ <=> L-Aspartate 4-semialdehyde + H+ + NADH in the cytosol. homoserine dehydrogenase (NADH) (EC 1.1.1.3), encoded by 1181780.3.4522_1.peg or 1181780.3.5077_1.peg.
- L-homoserine + NADP+ <=> L-Aspartate 4-semialdehyde + H+ + NADPH in the cytosol. homoserine dehydrogenase (NADPH) (EC 1.1.1.3), encoded by 1181780.3.4522.peg or 1181780.3.5077.peg.
- ATP + L-homoserine => ADP + H+ + O-phosphonato-L-homoserine(2-) in the cytosol. homoserine kinase (EC 2.7.1.39), encoded by 1181780.3.5078_6.peg.
- H2O + O-phosphonato-L-homoserine(2-) => phosphate + L-threonine in the cytosol. Threonine Synthase (EC 4.2.3.1), encoded by 1181780.3.5079.peg.
- L-threonine => Acetaldehyde + Glycine in the cytosol. Threonine aldolase, encoded by 1181780.3.865.peg.
- Glycine + H+ + Lipoylprotein => S-Aminomethyldihydrolipoylprotein + CO2 in the cytosol. glycine-cleavage complex (EC 1.4.4.2), encoded by A197_RS05525.
- S-Aminomethyldihydrolipoylprotein + 5,6,7,8-Tetrahydrofolate => Dihydrolipolprotein + 5,10-Methylenetetrahydrofolate + Ammonium in the cytosol. glycine cleavage complex (EC 2.1.2.10), encoded by (A197_RS05520 and A197_RS05515) or (WP_001028621.1 or A197_RS07770).
- Dihydrolipolprotein + NAD+ => H+ + Lipoylprotein + NADH in the cytosol. glycine-cleavage complex (EC 1.8.1.4), encoded by A197_RS20460 or (A197_RS05520 and A197_RS05525) or (unknown gene and A197_RS05520 and unknown gene).
- L-serine + 5,6,7,8-Tetrahydrofolate <=> Glycine + H2O + 5,10-Methylenetetrahydrofolate in the cytosol. Glycine Hydroxymethyltransferase, Reversible (EC 2.1.2.1), encoded by 1181780.3.2801.peg.
- Acetyl-CoA + Glycine <=> L-2-amino-3-oxobutanoic acid + CoA in the cytosol. glycine C-acetyltransferase (EC 2.3.1.29), encoded by 1181780.3.3429_5.peg or 1181780.3.4081_4.peg.
- NAD+ + L-threonine => L-2-amino-3-oxobutanoic acid + H+ + NADH in the cytosol. L-threonine dehydrogenase (EC 1.1.1.103), encoded by 1181780.3.4080.peg.
- L-threonine => 2-Oxobutanoate + Ammonium in the cytosol. L-Threonine Deaminase (EC 4.3.1.19), encoded by 1181780.3.3569_2.peg or 1181780.3.4336_3.peg.
- H2O + H+ + O-Carbamoyl-L-serine <=> CO2 + 2 Ammonium + Pyruvate in the cytosol. O-carbamoyl-L-serine ammonia-lyase (decarboxylating; pyruvate-forming), encoded by WP_001551569.1.
- 3-Phospho-D-glycerate + NAD+ <=> 3-phosphonatooxypyruvate(3-) + H+ + NADH in the cytosol. 3-Phospho-D-glycerateNAD+ 2-oxidoreductase (EC 1.1.1.95), encoded by 1181780.3.1016.peg.
- 3-phosphonatooxypyruvate(3-) + L-glutamate => 2-Oxoglutarate + O-Phospho-L-serine in the cytosol. Phosphoserine Transaminase (EC 2.6.1.52), encoded by 1181780.3.900_2.peg.
- H2O + O-Phospho-L-serine => phosphate + L-serine in the cytosol. Phosphoserine Phosphatase (L-Serine) (EC 3.1.3.3), encoded by 1181780.3.5055_4.peg.
- D-serine => Ammonium + Pyruvate in the cytosol. d_Serine deaminase (EC 4.3.1.18), encoded by A197_RS08385 or WP_001551415.1 or WP_001551881.1 or A197_RS0126785.